Arginine and proline metabolism in Rickettsia canadensis (strain McKiel)
Subsystem of Path2Models BMID000000141533, a genome-scale metabolic model of Rickettsia canadensis (strain McKiel). It holds 7 reactions and 4 genes.
The model assigns no subsystems; reactions are grouped by the KEGG pathway of their KEGG reaction, so a group may be only a fragment of its pathway. Arrows are two-way because the pipeline did not curate directions.

reaction | equation | compartment | EC | gene rule | PMID
L-Glutamate:ammonia ligase (ADP-forming) | H(+) + L-glutamine zwitterion + ADP + phosphate ⇌ NH4(+) + ATP + L-glutamate | intracellular | 6.3.1.2 | A1E_02890 | -
L-glutamate:NAD+ oxidoreductase (deaminating) | H2O + NAD(+) + L-glutamate ⇌ H(+) + NADH(2-) + NH4(+) + 2-oxoglutarate | intracellular | 1.4.1.2, 1.4.1.3, 1.4.1.4 | A1E_04850 or A1E_00435 | -
L-erythro-4-hydroxyglutamate:2-oxoglutarate aminotransferase | 2-oxoglutarate + 4-hydroxy-L-glutamate(1-) ⇌ L-glutamate + D-4-hydroxy-2-oxoglutarate | intracellular | 2.6.1.1, 2.6.1.23 | A1E_00435 | -
D-Aspartate:2-oxoglutarate aminotransferase | 4-hydroxy-L-glutamate(1-) + oxaloacetate ⇌ D-4-hydroxy-2-oxoglutarate + D-aspartate(1-) | intracellular | 2.6.1.21 | A1E_00435 | -
L-Glutamine amidohydrolase | H2O + L-glutamine zwitterion ⇌ NH4(+) + L-glutamate | intracellular | 1.4.1.13, 1.4.7.1, 3.5.1.2, 3.5.1.38, 4.3.3.6, 6.3.5.4, 6.3.5.5 | A1E_02890 | -
L-Glutamate:NADP+ oxidoreductase (deaminating) | H2O + NADP(+) + L-glutamate ⇌ H(+) + NH4(+) + 2-oxoglutarate + NADPH | intracellular | 1.4.1.13, 1.4.1.2, 1.4.1.3, 1.4.1.4 | A1E_00435 or A1E_04850 | -
ATP:N-acetyl-L-glutamate 5-phosphotransferase | ATP + N-acetyl-L-glutamate(2-) ⇌ N-acetyl-L-gamma-glutamyl phosphate(3-) + ADP | intracellular | 2.7.2.8 | A1E_00490 | -